One subsystem of 32040.0 (lanl/friendlyNets), a genome-scale metabolic model of Paracidovorax konjaci: 5 reactions and 8 genes.
The model file names no subsystems; reactions are grouped by the subsystem or pathway that their identifiers have in BiGG, VMH, KEGG or MetaCyc, so a group may be only a fragment of its pathway.

- 2,4-Dihydroxyhept-2-enedioate => Pyruvate + 4-Oxobutanoate in the cytosol. rxn01203 (EC 4.1.2.-), encoded by SFE18141.1 or SFD81130.1.
- Acetoacetate + H+ + Fumarate <=> Fumarylacetoacetate + H2O in the cytosol. 4-fumarylacetoacetate fumarylhydrolase (EC 3.7.1.2), encoded by SFD72613.1 or SFD80147.1 or SFD78594.1 or SFD94482.1.
- 2,4-Dihydroxyhept-2-enedioate => H2O + 2-Oxohept-3-enedioate in the cytosol. rxn02883 (EC 4.2.1.-), encoded by SFD81138.1.
- 5-Carboxy-2-oxohept-3-enedioate + H+ => CO2 + 2-Hydroxyhepta-2,4-dienedioate in the cytosol. 5-Oxopent-3-ene-1,2,5-tricarboxylate carboxy-lyase (EC 4.1.1.68), encoded by SFD81160.1 or SFD81160.1.
- 2-Hydroxyhepta-2,4-dienedioate => 2-Oxohept-3-enedioate in the cytosol. rxn02885 (EC 5.3.2.M1, 5.3.3.-), encoded by SFD81160.1.

Genes: SFD81160.1, SFE18141.1, SFD81130.1, SFD72613.1, SFD80147.1, SFD78594.1, SFD94482.1, SFD81138.1

Subsystem: Tyrosine metabolism